Glycerolipid metabolism in Enorma massiliensis
Subsystem of 1472761.0 (lanl/friendlyNets), a genome-scale metabolic model of Enorma massiliensis. It holds 3 reactions and 3 genes.
The model file names no subsystems; reactions are grouped by the subsystem or pathway that their identifiers have in BiGG, VMH, KEGG or MetaCyc, so a group may be only a fragment of its pathway.

reaction | equation | compartment | EC | gene rule | PMID
glycerol:NAD+ 2-oxidoreductase | Glycerol + NAD <-> Glycerone + NADH + H+ | cytosol | 1.1.1.6 | WP_087186231.1 | -
ATP:glycerol 3-phosphotransferase | ATP + Glycerol -> ADP + H+ + Glycerol-3-phosphate | cytosol | 2.7.1.30 | WP_087186981.1 | -
Glycerol:NAD+ oxidoreductase | NAD + Glycerol <-> NADH + H+ + D-Glyceraldehyde | cytosol | 1.1.1.-, 1.1.1.1, 1.1.1.21 | WP_087185978.1 | -

Genes: WP_087186231.1, WP_087186981.1, WP_087185978.1